Pathway: Ascorbate and aldarate metabolism - Mycobacterium sp. MS1601
KEGG pathway myw00053
Organism: Mycobacterium sp. MS1601 (Prokaryotes > Bacteria > Actinomycetota > Mycobacterium)
Derived from the reference map by orthology, which does not show that the pathway is active here.
Only part of this genome's gene assignments is listed here.
Class: Metabolism > Carbohydrate metabolism

[Reactions]
UDP-glucose => UDP-glucuronate. UDP-glucose + H2O + 2 NAD+ <=> UDP-glucuronate + 2 NADH + 2 H+ (R00286, EC 1.1.1.22). Catalysed by UDPglucose 6-dehydrogenase: BVC93_04695, BVC93_16095.
L-Galactose => L-Galactono-1,4-lactone. L-Galactose + NAD+ <=> L-Galactono-1,4-lactone + NADH + H+ (R07675, EC 1.1.1.122). Catalysed by D-threo-aldose 1-dehydrogenase: BVC93_32525.
D-Glucuronolactone <=> D-Glucarate. D-Glucuronolactone + NAD+ + 2 H2O <=> D-Glucarate + NADH + H+ (R02957, EC 1.2.1.3). Catalysed by aldehyde dehydrogenase (NAD+): BVC93_08555, BVC93_12425, BVC93_15395, BVC93_26445, BVC93_32340.
D-Glucarate <=> 5-Dehydro-4-deoxy-D-glucarate. D-Glucarate <=> 5-Dehydro-4-deoxy-D-glucarate + H2O (R02752, EC 4.2.1.40). Catalysed by glucarate dehydratase: BVC93_00755.
2,5-Dioxopentanoate <=> 2-Oxoglutarate. 2,5-Dioxopentanoate + NADP+ + H2O <=> 2-Oxoglutarate + NADPH + H+ (R00264, EC 1.2.1.3). Catalysed by aldehyde dehydrogenase (NAD+): BVC93_08555, BVC93_12425, BVC93_15395, BVC93_26445, BVC93_32340.
D-Glucarate <=> 2-Dehydro-3-deoxy-D-glucarate. D-Glucarate <=> 2-Dehydro-3-deoxy-D-glucarate + H2O (R08056, EC 4.2.1.40). Catalysed by glucarate dehydratase: BVC93_00755.
